One subsystem of UTI89 (PaulineGHG/aucomana), a genome-scale metabolic model of an organism or community that the file does not name: 7 reactions and 9 genes.

1. aldose 1-epimerase
   a [TusA sulfur-carrier protein]-S-sulfanyl-L-cysteine + a [TusD]-L-cysteine -> a [TusA]-L-cysteine + a [TusD sulfur-carrier protein]-S-sulfanyl-L-cysteine  (cytosol)
   Genes: UTI89_C3847

2. subunit of selenocysteine lyase, L-selenocysteine lyase (and L-cysteine desulfurase) monomer
   L-cysteine + an [L-cysteine desulfurase]-L-cysteine -> L-alanine + an [L-cysteine desulfurase]-S-sulfanyl-L-cysteine  (cytosol)
   Genes: (UTI89_C1872) or (UTI89_C3183) or (UTI89_C2852)

3. RXN0-7081
   a 5-carboxymethylaminomethyl-2-thiouridine34 in tRNA + H2O + FAD + 2 H+ -> a 5-(aminomethyl)-2-thiouridine34 in tRNA + glyoxylate + FADH2  (cytosol)
   Genes: UTI89_C2609

4. thiamine biosynthesis protein ThiI
   S-adenosyl-L-methionine + a 5-(aminomethyl)-2-thiouridine34 in tRNA -> a 5-[(methylamino)methyl]-2-thiouridine34 in tRNA + H+ + S-adenosyl-L-homocysteine  (cytosol)
   Genes: (UTI89_C2609) or (UTI89_C1262) or (UTI89_C3733) or (UTI89_C0446)

5. RXN-20755
   a 5-[(methylamino)methyl]-2-thiouridine34 in tRNA + geranyl diphosphate -> a 5-methylaminomethyl-2-(S-geranyl)thiouridine34 in tRNA + diphosphate  (cytosol)
   Genes: UTI89_C0532

6. RXN-20756
   a 5-methylaminomethyl-2-(S-geranyl)thiouridine34 in tRNA + selenophosphate -> (2E)-3,7-dimethylocta-2,6-diene-1-thiol + a 5-methylaminomethyl-2-(Se-phospho)selenouridine34 in tRNA  (cytosol)
   Genes: UTI89_C0532

7. RXN-20757
   a 5-methylaminomethyl-2-(Se-phospho)selenouridine34 in tRNA + H2O -> a 5-methylaminomethyl-2-selenouridine34 in tRNA + phosphate  (cytosol)
   Genes: UTI89_C0532

Genes: UTI89_C3847, UTI89_C0532, UTI89_C1872, UTI89_C3183, UTI89_C2852, UTI89_C2609, UTI89_C1262, UTI89_C3733, UTI89_C0446

Subsystem: tRNA-uridine 2-thiolation and selenation (bacteria)